Cardiolipin Biosynthesis CL(i-13:0/a-21:0/a-21:0/a-13:0) (SMP0056307, PW057225)

Organism: Homo sapiens
Category: Disease

Reactions
1. NADH + Dihydroxyacetone phosphate + Hydrogen Ion => NAD + Glycerol 3-phosphate; catalysed by Glycerol-3-phosphate dehydrogenase [NAD(+)], cytoplasmic (GPD1)
2. Isotridecanoyl-CoA + Glycerol 3-phosphate => Coenzyme A + LPA(i-13:0/0:0); catalysed by Glycerol-3-phosphate acyltransferase 1, mitochondrial (GPAM)
3. LPA(i-13:0/0:0) + Anteisoheneicosanoyl-CoA => Coenzyme A + PA(i-13:0/a-21:0); catalysed by 1-acyl-sn-glycerol-3-phosphate acyltransferase epsilon (AGPAT5)
4. Cytidine triphosphate + PA(i-13:0/a-21:0) => Pyrophosphate + CDP-DG(i-13:0/a-21:0); catalysed by Phosphatidate cytidylyltransferase 2 (CDS2); EC 2.7.7.41
5. CDP-DG(i-13:0/a-21:0) + Glycerol 3-phosphate => Cytidine monophosphate + PGP(i-13:0/a-21:0); catalysed by CDP-diacylglycerol--glycerol-3-phosphate 3-phosphatidyltransferase, mitochondrial (PGS1); EC 2.7.8.5
6. PGP(i-13:0/a-21:0) + Water => PG(i-13:0/a-21:0) + Phosphate; catalysed by Phosphatidylglycerophosphatase and protein-tyrosine phosphatase 1 (PTPMT1)
7. PG(i-13:0/a-21:0) + CDP-DG(a-21:0/a-13:0) => Cytidine monophosphate + CL(i-13:0/a-21:0/a-21:0/a-13:0); catalysed by Cardiolipin synthase (CRLS1)

Linked pathways
Glycolysis via Dihydroxyacetone phosphate

Proteins
Phosphatidate cytidylyltransferase 2 (CDS2, O95674); Cardiolipin synthase (CRLS1, Q9UJA2); CDP-diacylglycerol--glycerol-3-phosphate 3-phosphatidyltransferase, mitochondrial (PGS1, Q32NB8); Glycerol-3-phosphate acyltransferase 1, mitochondrial (GPAM, Q9HCL2); Glycerol-3-phosphate dehydrogenase [NAD(+)], cytoplasmic (GPD1, P21695); Phosphatidylglycerophosphatase and protein-tyrosine phosphatase 1 (PTPMT1, Q8WUK0); 1-acyl-sn-glycerol-3-phosphate acyltransferase epsilon (AGPAT5, Q9NUQ2)

Metabolites
Anteisoheneicosanoyl-CoA; CDP-DG(a-21:0/a-13:0); CDP-DG(i-13:0/a-21:0); CL(i-13:0/a-21:0/a-21:0/a-13:0); Coenzyme A; Cytidine monophosphate; Cytidine triphosphate; Dihydroxyacetone phosphate; Glycerol 3-phosphate; Hydrogen Ion; Isotridecanoyl-CoA; LPA(i-13:0/0:0); NAD; NADH; PA(i-13:0/a-21:0); PG(i-13:0/a-21:0); PGP(i-13:0/a-21:0); Phosphate; Pyrophosphate; Water

Description
Cardiolipin (CL) is an important component of the inner mitochondrial membrane where it constitutes about 20% of the total lipid composition. It is essential for the optimal function of numerous enzymes that are involved in mitochondrial energy metabolism. (Wikipedia) Cardiolipin biosynthesis occurs mainly in the mitochondria, but there also exists an alternative synthesis route for CDP-diacylglycerol that takes place in the endoplasmic reticulum. This second route may supplement this pathway. All membrane-localized enzymes are coloured dark green in the image. First, dihydroxyacetone phosphate (or glycerone phosphate) from glycolysis is used by the cytosolic enzyme glycerol-3-phosphate dehydrogenase [NAD(+)] to synthesize sn-glycerol 3-phosphate. Second, the mitochondrial outer membrane enzyme glycerol-3-phosphate acyltransferase esterifies an acyl-group to the sn-1 position of sn-glycerol 3-phosphate to form 1-acyl-sn-glycerol 3-phosphate (lysophosphatidic acid or LPA). Third, the enzyme 1-acyl-sn-glycerol-3-phosphate acyltransferase converts LPA into phosphatidic acid (PA or 1,2-diacyl-sn-glycerol 3-phosphate) by esterifying an acyl-group to the sn-2 position of the glycerol backbone. PA is then transferred to the inner mitochondrial membrane to continue cardiolipin synthesis. Fourth, magnesium-dependent phosphatidate cytidylyltransferase catalyzes the conversion of PA into CDP-diacylglycerol. Fifth, CDP-diacylglycerol--glycerol-3-phosphate 3-phosphatidyltransferase synthesizes phosphatidylglycerophosphate (PGP). Sixth, phosphatidylglycerophosphatase and protein-tyrosine phosphatase dephosphorylates PGP to form phosphatidylglycerol (PG). Last, cardiolipin synthase catalyzes the synthesis of cardiolipin by transferring a phosphatidyl group from a second CDP-diacylglycerol to PG. It requires a divalent metal cation cofactor. Newly synthesized cardiolipins undergo remodeling, a process carried out by the enzyme tafazzin. A mutated tafazzin gene disrupts this post-synthetic remodeling and causes Barth syndrome (BTHS), an X-linked human disease (PMID: 16973164). BTHS patients seem to lack acyl specificity and consequently, many potential cardiolipin species can exist (PMID: 16226238).

References
PMID 16678169, PMID 21173190, PMID 22409430, PMID 18238778, PMID 16460752, PMID 24549054, PMID 7772607, PMID 14702039, PMID 17974005